JX_bin_31_pep (JianfengLiu1/Biohydrogen_GEMs_iMeta): Methionine Metabolism
Organism: an organism or community that the file does not name
15 reactions and 11 genes.
The model file names no subsystems; reactions are grouped by the subsystem or pathway that their identifiers have in BiGG, VMH, KEGG or MetaCyc, so a group may be only a fragment of its pathway.

- L-Homoserine + Succinyl-CoA → CoA + O-Succinyl-L-homoserine in the cytosol. Homoserine O-succinyltransferase (EC 2.3.1.46), encoded by JX_bin_31_GM000979. Rhea 22008, 22009; KEGG R01777; MetaNetX MNXR100741.
- L-Cysteine + O-Succinyl-L-homoserine → L-Cystathionine + H+ + Succinate in the cytosol. O-succinylhomoserine lyase (L-cysteine) (EC 2.5.1.48), encoded by JX_bin_31_GM000461. Rhea 20397, 20398; KEGG R03260; MetaNetX MNXR104380.
- L-Cystathionine + H2O → L-Homocysteine + Ammonium + Pyruvate in the cytosol. Cystathionine b-lyase (EC 4.4.1.8), encoded by JX_bin_31_GM001305. Rhea 13965, 13966; KEGG R01286; MetaNetX MNXR96469.
- S-Adenosyl-L-homocysteine + H2O ⇌ Adenosine + L-Homocysteine in the cytosol. Adenosylhomocysteinase (EC 3.3.1.1), encoded by JX_bin_31_GM000080. Rhea 21708, 21709; KEGG R00192; MetaNetX MNXR95492.
- S-Adenosyl-L-methionine + L-Homocysteine → S-Adenosyl-L-homocysteine + H+ + L-Methionine in the cytosol. Homocysteine S-methyltransferase (EC 2.1.1.10), encoded by JX_bin_31_GM000534 or JX_bin_31_GM001609. Rhea 21820, 21821; KEGG R00650; MetaNetX MNXR100577.
- S-Adenosyl-L-homocysteine + H2O → Adenine + S-Ribosyl-L-homocysteine in the cytosol. S-adenosylhomocysteine nucleosidase (EC 3.2.2.9), encoded by JX_bin_31_GM000080. Rhea 17805, 17806; KEGG R00194; MetaNetX MNXR95625.
- S-Ribosyl-L-homocysteine → 4,5-dihydroxy-2,3-pentanedione + L-Homocysteine in the cytosol. S-ribosylhomocysteine cleavage enzyme (EC 4.4.1.21), encoded by JX_bin_31_GM000630. Rhea 17753, 17754; KEGG R01291; MetaNetX MNXR104026.
- ATP + 4,5-dihydroxy-2,3-pentanedione → ADP + (4S)-4-hydroxy-5-phosphonooxypentane-2,3-dione + H+ in the cytosol. Autoinducer-2 kinase, no gene assigned.
- (4S)-4-hydroxy-5-phosphonooxypentane-2,3-dione → 3-hydroxy-5-phosphonooxypentane-2,4-dione in the cytosol. Phospho-AI-2 isomerase, no gene assigned.
- CoA + 3-hydroxy-5-phosphonooxypentane-2,4-dione → Acetyl-CoA + Dihydroxyacetone phosphate in the cytosol. 3-hydroxy-2,4-pentadione 5-phosphate thiolase, encoded by JX_bin_31_GM001375.
- Acetyl-CoA + L-Homoserine → O Acetyl L homoserine + CoA in the cytosol. Homoserine O trans acetylase (EC 2.3.1.31), encoded by JX_bin_31_GM000594 or JX_bin_31_GM000979. Rhea 13701, 13702; KEGG R01776; MetaNetX MNXR100736.
- O Acetyl L homoserine + Hydrogen sulfide → Acetate + H+ + L-Homocysteine in the cytosol. O acetylhomoserine  thiol  lyase (EC 2.5.1.49), encoded by JX_bin_31_GM000461 or JX_bin_31_GM000594. Rhea 27822, 27823; KEGG R01287; MetaNetX MNXR95631.
- 5-Methyltetrahydrofolate + L-Homocysteine → H+ + L-Methionine + 5,6,7,8-Tetrahydrofolate in the cytosol. Methionine synthase (EC 2.1.1.13), encoded by JX_bin_31_GM000534 or JX_bin_31_GM000613. Rhea 11172, 11173; KEGG R00946; MetaNetX MNXR101481.
- ATP + H2O + L-Methionine → S-Adenosyl-L-methionine + Phosphate + Diphosphate in the cytosol. Methionine adenosyltransferase (EC 2.5.1.6), encoded by JX_bin_31_GM001203. Rhea 21080, 21081; KEGG R00177; MetaNetX MNXR101407.
- Hydrogen sulfide + O-Succinyl-L-homoserine ⇌ H+ + L-Homocysteine + Succinate in the cytosol. O-succinylhomoserine lyase (H2S) (EC 2.5.1.-, 2.5.1.48), encoded by JX_bin_31_GM000594. Rhea 27826, 27827; KEGG R01288; MetaNetX MNXR104382.